Model Exported from COBRA Toolbox (hongzhonglu/yeast_GEM_multi_omics_analysis): Complex alcohol metabolism
Organism: Saccharomyces cerevisiae S288C
9 reactions and 11 genes.

1. 3-methyl-2-oxobutanoate decarboxylase (r_0062)
   3-methyl-2-oxobutanoate + H+ -> CO2 + isobutyraldehyde  (cytoplasm)
   Genes: PDC6 [YGR087C] or PDC1 [YLR044C] or PDC5 [YLR134W]

2. aldehyde dehydrogenase (isobutyl alcohol, NAD) (r_0182)
   H+ + isobutyraldehyde + NADH -> isobutanol + NAD  (cytoplasm)
   Genes: ADH5 [YBR145W] or SFA1 [YDL168W] or ADH1 [YOL086C]

3. 3-methyl-2-oxopentanoate decarboxylase (r_0064)
   (S)-3-methyl-2-oxopentanoate + H+ -> 2-methylbutanal + CO2  (cytoplasm)
   Genes: THI3 [YDL080C] or PDC6 [YGR087C] or PDC1 [YLR044C] or PDC5 [YLR134W]

4. aldehyde dehydrogenase (2-methylbutanol, NAD) (r_0166)
   2-methylbutanal + H+ + NADH -> 2-methylbutanol + NAD  (cytoplasm)
   Genes: ADH5 [YBR145W] or SFA1 [YDL168W] or ADH1 [YOL086C]

5. aldehyde dehydrogenase (2-methylbutanol, NADP) (r_0168)
   2-methylbutanal + H+ + NADPH -> 2-methylbutanol + NADP(+)  (cytoplasm)
   Genes: ADH7 [YCR105W] or YPR1 [YDR368W] or ADH6 [YMR318C]

6. aldehyde dehydrogenase (isoamyl alcohol, NAD) (r_0179)
   3-methylbutanal + H+ + NADH -> isoamylol + NAD  (cytoplasm)
   Genes: ADH5 [YBR145W] or SFA1 [YDL168W] or ADH1 [YOL086C]
   Note: MetaNetX ID curated (PR #220)

7. ethyl acetate-hydrolyzing esterase (r_0369)
   ethyl acetate + H2O -> acetate + ethanol + H+  (cytoplasm)
   Genes: IAH1 [YOR126C]

8. isoamyl acetate-hydrolyzing esterase (r_0656)
   H2O + isoamyl acetate -> acetate + H+ + isoamylol  (cytoplasm)
   Genes: IAH1 [YOR126C]

9. isobutyl acetate-hydrolyzing esterase (r_0657)
   H2O + isobutyl acetate -> acetate + H+ + isobutanol  (cytoplasm)
   Genes: IAH1 [YOR126C]

Genes: PDC6, PDC1, PDC5, THI3, ADH5, SFA1, ADH1, ADH7, YPR1, ADH6, IAH1